A KEGG organism pathway
Organism: Bacillus cereus F837/76 (Prokaryotes > Bacteria > Bacilli > Bacillus)
Projected from a reference pathway through KEGG orthologs, so not all of it need apply to this organism.

## Genes
- bcf_18540: Exodeoxyribonuclease III [K01142; EC 3.1.11.2]
- bcf_21305: Endonuclease IV [K01151; EC 3.1.21.2]
- bcf_02380: DNA-3-methyladenine glycosylase II [K01247; EC 3.2.2.21]
- bcf_18555: DNA-3-methyladenine glycosylase II [K01247; EC 3.2.2.21]
- bcf_01755: DNA ligase [K01972; EC 6.5.1.2]
- bcf_22975: DNA polymerase I [K02335; EC 2.7.7.7]
- bcf_02555: A/G-specific adenine glycosylase [K03575; EC 3.2.2.31]
- bcf_27110: Uracil-DNA glycosylase [K03648; EC 3.2.2.27]
- bcf_04490: DNA-3-methyladenine glycosylase II [K03652; EC 3.2.2.21]
- bcf_21925: Single-stranded-DNA-specific exonuclease RecJ [K07462; EC 3.1.-.-]
- bcf_22970: Formamidopyrimidine-DNA glycosylase [K10563; EC 3.2.2.23, 4.2.99.18]
- bcf_07830: Endonuclease III [K10773; EC 3.2.2.-, 4.2.99.18]
- bcf_07740: Uracil-DNA glycosylase [K21929; EC 3.2.2.27]

The pathway described above: Base excision repair - Bacillus cereus F837/76
KEGG pathway bcf03410
Class: Genetic Information Processing > Replication and repair
